# Polyketide sugar unit biosynthesis - Rhodococcus sp. WB9
KEGG pathway rhwb00523
Organism: Rhodococcus sp. WB9 (Prokaryotes > Bacteria > Actinomycetota > Rhodococcus)
Projected from a reference pathway through KEGG orthologs, so not all of it need apply to this organism.
Class: Metabolism > Metabolism of terpenoids and polyketides

[dTDP-L-Rha biosynthesis, Glc-1P => dTDP-L-Rha (module M00793, complete in this genome)]
Step 1: D-Glucose 1-phosphate => dTDP-glucose. dTTP + D-Glucose 1-phosphate <=> Diphosphate + dTDP-glucose (R02328, EC 2.7.7.24). Catalysed by glucose-1-phosphate thymidylyltransferase: rfbA (FND50_02720).
Step 2: dTDP-glucose => dTDP-4-oxo-6-deoxy-D-glucose. dTDP-glucose <=> dTDP-4-oxo-6-deoxy-D-glucose + H2O (R06513, EC 4.2.1.46). Catalysed by dTDP-glucose 4,6-dehydratase: rfbB (FND50_02725).
Step 3: dTDP-4-oxo-6-deoxy-D-glucose <=> dTDP-4-dehydro-beta-L-rhamnose (R06514, EC 5.1.3.13). Catalysed by dTDP-4-dehydrorhamnose 3,5-epimerase: FND50_02715, FND50_11020.
Step 4: dTDP-4-dehydro-beta-L-rhamnose => dTDP-L-rhamnose. dTDP-L-rhamnose + NADP+ <=> dTDP-4-dehydro-beta-L-rhamnose + NADPH + H+ (R02777, EC 1.1.1.133). Catalysed by dTDP-4-dehydrorhamnose reductase: rfbD (FND50_14070).

[Further reactions]
- dTDP-6-deoxy-beta-L-talose <=> dTDP-L-rhamnose (R10279, EC 5.1.3.25). Catalysed by dTDP-L-rhamnose 4-epimerase: FND50_03525.

[Modules complete in this genome]
- dTDP-L-Rha biosynthesis, Glc-1P => dTDP-L-Rha (M00793)
